Pentose phosphate pathway in Enterococcus faecalis UAA943
Subsystem of AGORA2 Enterococcus faecalis UAA943, a genome-scale metabolic model of Enterococcus faecalis UAA943, version 2.01. It holds 21 reactions and 17 genes.

1. Deoxyribokinase (DRBK), EC 2.7.1.15
   ATP + 2-deoxy-D-ribose → 2-deoxy-D-ribose 5-phosphate(2-) + ADP + H+  (cytosol)
   Genes: SCU_RS15945

2. 2-Deoxy-D-ribose-5-phosphate acetaldehyde-lyase (DRPAr), EC 4.1.2.4
   2-deoxy-D-ribose 5-phosphate(2-) ⇌ Acetaldehyde + Glyceraldehyde 3-phosphate  (cytosol)
   Genes: SCU_RS04320

3. Transaldolase (TALA), EC 2.2.1.2
   Glyceraldehyde 3-phosphate + Sedoheptulose 7-phosphate ⇌ D-Erythrose 4-phosphate + D-Fructose 6-phosphate  (cytosol)
   Genes: 1157377.3.15_41.peg

4. Sedoheptulose 1,7-bisphosphate D-glyceraldehyde-3-phosphate-lyase (FBA3), EC 4.1.2.13
   Sedoheptulose 1,7-bisphosphate ⇌ Dihydroxyacetone phosphate + D-Erythrose 4-phosphate  (cytosol)
   Genes: SCU_RS09185

5. Transketolase (TKT2), EC 2.2.1.1
   D-Erythrose 4-phosphate + D-xylulose 5-phosphate(2-) ⇌ D-Fructose 6-phosphate + Glyceraldehyde 3-phosphate  (cytosol)
   Genes: 1157377.3.1474_42.peg

6. Transketolase (TKT1), EC 2.2.1.1
   alpha-D-Ribose 5-phosphate + D-xylulose 5-phosphate(2-) ⇌ Glyceraldehyde 3-phosphate + Sedoheptulose 7-phosphate  (cytosol)
   Genes: 1157377.3.1474_42.peg

7. ATPSedoheptulose 7-phosphate 1-phosphotransferase (PFK_3), EC 2.7.1.11
   ATP + Sedoheptulose 7-phosphate → ADP + H+ + Sedoheptulose 1,7-bisphosphate  (cytosol)
   Genes: SCU_RS07905

8. 2-Deoxy-D-Ribose 1-Phosphate 1, 5-Phosphomutase Ec:5.4.2.7 (r0570)
   2-Deoxy-D-ribose 1-phosphate ⇌ 2-deoxy-D-ribose 5-phosphate(2-)  (cytosol)
   Genes: SCU_RS04360

9. beta-D-Glucose-6-phosphateNADP+ 1-oxoreductase (G6PBDH), EC 1.1.1.49
   beta-D-glucose 6-phosphate + NADP+ ⇌ 6-phospho-D-glucono-1,5-lactone + H+ + NADPH  (cytosol)
   Genes: 1157377.3.858_46.peg

10. 6-Phosphogluconolactonase (PGL), EC 3.1.1.31
   6-phospho-D-glucono-1,5-lactone + H2O → 6-Phospho-D-gluconate + H+  (cytosol)
   Genes: 1157377.3.1813_32.peg

11. 6-phosphogluconate dehydratase (EDD), EC 4.2.1.12
   6-Phospho-D-gluconate → 2-Dehydro-3-deoxy-D-gluconate 6-phosphate + H2O  (cytosol)

12. 2-dehydro-3-deoxy-phosphogluconate aldolase (EDA), EC 4.1.2.14
   2-Dehydro-3-deoxy-D-gluconate 6-phosphate → Glyceraldehyde 3-phosphate + Pyruvate  (cytosol)

13. Phosphogluconate Dehydrogenase (GND), EC 1.1.1.351, 1.1.1.44
   6-Phospho-D-gluconate + NADP+ → CO2 + NADPH + D-ribulose 5-phosphate(2-)  (cytosol)
   Genes: 1157377.3.2636_18.peg or 1157377.3.903_18.peg

14. Ribulose 5-Phosphate 3-Epimerase (RPE), EC 5.1.3.1
   D-ribulose 5-phosphate(2-) ⇌ D-xylulose 5-phosphate(2-)  (cytosol)
   Genes: SCU_RS16670 or SCU_RS10560

15. Ribose-5-Phosphate Isomerase (RPI), EC 5.3.1.6
   alpha-D-Ribose 5-phosphate ⇌ D-ribulose 5-phosphate(2-)  (cytosol)
   Genes: SCU_RS04410

16. glucose 6-phosphate dehydrogenase (G6PDH2)
   D-Glucose 6-phosphate + NADP+ → 6-phospho-D-glucono-1,5-lactone + H+ + NADPH  (cytosol)
   Genes: 1157377.3.858_46.peg

17. Glucose dehydrogenase (ubiquinone-8 as acceptor) (GLCDe)
   D-glucose [extracellular space] + H2O [extracellular space] + Ubiquinone-8 [cytosol] → D-gluconate [extracellular space] + H+ [extracellular space] + Ubiquinol-8 [cytosol]

18. gluconokinase (GNK), EC 2.7.1.12
   ATP + D-gluconate → 6-Phospho-D-gluconate + ADP + H+  (cytosol)
   Genes: SCU_RS17135

19. Phosphopentomutase (PPM), EC 5.4.2.-, 5.4.2.2, 5.4.2.7
   alpha-D-Ribose 1-phosphate ⇌ alpha-D-Ribose 5-phosphate  (cytosol)
   Genes: SCU_RS04360

20. Phosphoribosylpyrophosphate Synthetase (PRPPS), EC 2.7.6.1
   ATP + alpha-D-Ribose 5-phosphate ⇌ AMP + H+ + 5-Phospho-alpha-D-ribose 1-diphosphate  (cytosol)
   Genes: SCU_RS13005 or SCU_RS16855

21. Ribokinase (RBK), EC 2.7.1.15
   ATP + D-ribose → ADP + H+ + alpha-D-Ribose 5-phosphate  (cytosol)
   Genes: SCU_RS15945